D-Glutamine and D-glutamate metabolism in Limosilactobacillus reuteri
Subsystem of Lactobacillus reuteri strain 480_44 (Tjmoutinho/Lactobacillus), a genome-scale metabolic model of Limosilactobacillus reuteri. It holds 3 reactions and 3 genes.
The model file names no subsystems; reactions are grouped by the subsystem or pathway that their identifiers have in BiGG, VMH, KEGG or MetaCyc, so a group may be only a fragment of its pathway.

reaction | equation | compartment | EC | gene rule | PMID
rxn00193_c: glutamate racemase | L-Glutamate <=> D-Glutamate | cytosol | 5.1.1.3 | 1598_._259_._peg_._186 or 1598_._259_._peg_._788 | -
rxn02008_c: UDP-N-acetylmuramoyl-L-alanine:D-glutamate ligase(ADP-forming) | ATP + D-Glutamate + UDP-N-acetylmuramoyl-L-alanine => ADP + Phosphate + H+ + UDP-N-acetylmuramoyl-L-alanyl-D-glutamate | cytosol | 6.3.2.9 | 1598_._259_._peg_._767 | -
rxn02286_c: UDP-N-acetylmuramate:L-alanine ligase (ADP-forming) | ATP + L-Alanine + UDP-MurNAc => ADP + Phosphate + H+ + UDP-N-acetylmuramoyl-L-alanine | cytosol | 6.3.2.8 | - | -